Organism: Drosophila melanogaster
Category: Metabolic

Description
A triglyceride (TG, triacylglycerol, TAG, or triacylglyceride) is an ester derived from glycerol and three fatty acids. Triglycerides are the main constituents of body fat in humans and other animals, as well as vegetable fat (Wikipedia). De novo biosynthesis of triglycerides is also known as the phosphatidic acid pathway. All membrane-localized enzymes are coloured dark green in the image. First, dihydroxyacetone phosphate (or glycerone phosphate) from glycolysis is used by the cytoplasmic enzyme glycerol-3-phosphate dehydrogenase [NAD(+)] to synthesize sn-glycerol 3-phosphate. Second, the mitochondrial outer membrane enzyme glycerol-3-phosphate acyltransferase esterifies an acyl-group to the sn-1 position of sn-glycerol 3-phosphate to form 1-acyl-sn-glycerol 3-phosphate (lysophosphatidic acid or LPA). The next three steps are localized to the endoplasmic reticulum membrane. The enzyme 1-acyl-sn-glycerol-3-phosphate acyltransferase converts LPA into phosphatidic acid (1,2-diacyl-sn-glycerol 3-phosphate) by esterifying an acyl-group to the sn-2 position of the glycerol backbone. Next, phosphatidate phosphatase catalyzes the conversion of phosphatidic acid into diacylglycerol. Last, the enzyme diacylglycerol O-acyltransferase synthesizes triacylglycerol from diacylglycerol and a fatty acyl-CoA.

Steps
1. NADH + Dihydroxyacetone phosphate + Hydrogen Ion => NAD + Glycerol 3-phosphate; catalysed by Glycerol-3-phosphate dehydrogenase [NAD(+)], cytoplasmic (Gpdh)
2. Myristoleoyl-CoA + Glycerol 3-phosphate => Coenzyme A + LPA(14:1(9Z)/0:0); catalysed by BcDNA.GH07066 (mino)
3. Transport: LPA(14:1(9Z)/0:0) [Mitochondrial Outer Membrane] => LPA(14:1(9Z)/0:0) [Endoplasmic Reticulum Membrane]
4. Myristoleoyl-CoA + LPA(14:1(9Z)/0:0) => Coenzyme A + PA(14:1(9Z)/14:1(9Z)); catalysed by 1-acyl-sn-glycerol-3-phosphate acyltransferase (Agpat1)
5. Water + PA(14:1(9Z)/14:1(9Z)) => DG(14:1(9Z)/14:1(9Z)/0:0) + Phosphate; catalysed by Phosphatidate phosphatase (wun)
6. Eicosanoyl-CoA + DG(14:1(9Z)/14:1(9Z)/0:0) => TG(14:1(9Z)/14:1(9Z)/20:0) + Coenzyme A; catalysed by O-acyltransferase (CG8112)

Linked pathways
Glycolysis via Dihydroxyacetone phosphate

Proteins
Putative phosphatidate phosphatase (wun, Q9V576); BcDNA.GH07066 (mino, Q9Y137); O-acyltransferase (CG8112, Q8MYW9); 1-acyl-sn-glycerol-3-phosphate acyltransferase (Agpat1, Q9VYJ4); Glycerol-3-phosphate dehydrogenase [NAD(+)], cytoplasmic (Gpdh, Q9VML0)

Metabolites
Coenzyme A; DG(14:1(9Z)/14:1(9Z)/0:0); Dihydroxyacetone phosphate; Eicosanoyl-CoA; Glycerol 3-phosphate; Hydrogen Ion; LPA(14:1(9Z)/0:0); Myristoleoyl-CoA; NAD; NADH; PA(14:1(9Z)/14:1(9Z)); Phosphate; TG(14:1(9Z)/14:1(9Z)/20:0); Water

Pathway: De Novo Triacylglycerol Biosynthesis TG(14:1(9Z)/14:1(9Z)/20:0) (SMP0095807, PW096830)